Carbon fixation in photosynthetic organisms in Bifidobacterium angulatum
Subsystem of 1683.0 (lanl/friendlyNets), a genome-scale metabolic model of Bifidobacterium angulatum. It holds 3 reactions and 3 genes.
The model file names no subsystems; reactions are grouped by the subsystem or pathway that their identifiers have in BiGG, VMH, KEGG or MetaCyc, so a group may be only a fragment of its pathway.

- Sedoheptulose 1,7-bisphosphate <-> D-Erythrose4-phosphate + Glycerone-phosphate in the cytosol. Sedoheptulose 1,7-bisphosphate D-glyceraldehyde-3-phosphate-lyase (EC 4.1.2.-, 4.1.2.13), encoded by AMK57302.1.
- D-fructose-6-phosphate + Glyceraldehyde3-phosphate <-> D-Xylulose5-phosphate + D-Erythrose4-phosphate in the cytosol. D-Fructose 6-phosphate:D-glyceraldehyde-3-phosphate glycolaldehyde transferase (EC 2.2.1.1), encoded by AMK58053.1.
- Phosphate + D-fructose-6-phosphate -> H2O + Acetylphosphate + D-Erythrose4-phosphate in the cytosol. D-fructose-6-phosphate D-erythrose-4-phosphate-lyase (adding phosphate; acetyl-phosphate-forming) (EC 4.1.2.22), encoded by AMK58265.1.